Reactions with no subsystem in Shewanella sp. (strain MR-4) (part 2 of 6)
Subsystem of Path2Models BMID000000141015, a genome-scale metabolic model of Shewanella sp. (strain MR-4). It holds 846 reactions and 574 genes.

125. MNXR63906_i, EC 1.10.3.-
   4 H(+) + 2 H2O + 2 L-glutamine residue <-> 4 H(+) + 2 an ubiquinol + dioxygen  (intracellular)
   Genes: MetaCyc_GI2N_1292_MONOMER or MetaCyc_GI2N_1293_MONOMER

126. MNXR62587_i, EC 1.10.3.10, 1.10.3.11
   5 H(+) + 2 H2O + 2 L-glutamine residue <-> 5 H(+) + 2 an ubiquinol + dioxygen  (intracellular)
   Genes: MetaCyc_GI2N_1292_MONOMER or MetaCyc_GI2N_1293_MONOMER

127. MNXR63940_i, EC 1.7.99.4
   nitrite + H2O + L-glutamine residue <-> an ubiquinol + nitrate  (intracellular)
   Genes: MetaCyc_GI2N_729_MONOMER or MetaCyc_GI2N_2328_MONOMER or MetaCyc_GI2N_2331_MONOMER or MetaCyc_GI2N_2329_MONOMER

128. MNXR62045_i, EC 1.6.5.3
   5 H(+) + NADH(2-) + L-glutamine residue <-> 4 H(+) + an ubiquinol + NAD(+)  (intracellular)

129. MNXR61449_i, EC 1.10.2.2
   2 a reduced c-type cytochrome + L-glutamine residue <-> an ubiquinol + 2 ferricytochrome c  (intracellular)
   Genes: MetaCyc_GI2N_629_MONOMER

130. MNXR61976_i, EC 1.7.2.-
   H2O + 2 ferricytochrome c + hydroxylamine <-> 5 H(+) + nitrite + 2 a reduced c-type cytochrome  (intracellular)

131. MNXR63084_i
   a reduced c-type cytochrome + an oxidized cytochrome c554 <-> a reduced cytochrome c554 + ferricytochrome c  (intracellular)

132. MNXR61915_i, EC 1.11.1.5
   2 H2O + 2 ferricytochrome c <-> 2 a reduced c-type cytochrome + hydrogen peroxide  (intracellular)
   Genes: MetaCyc_GI2N_1257_MONOMER or MetaCyc_GI2N_2318_MONOMER

133. MNXR61471_i, EC 1.7.2.2
   7 H(+) + nitrite + 6 a reduced c-type cytochrome <-> NH4(+) + 2 H2O + 6 ferricytochrome c  (intracellular)
   Genes: MetaCyc_GI2N_686_MONOMER

134. MNXR61914_i, EC 1.9.3.1
   2 H2O + 4 ferricytochrome c <-> 4 a reduced c-type cytochrome + dioxygen  (intracellular)
   Genes: MetaCyc_GI2N_2095_MONOMER or MetaCyc_GI2N_3929_MONOMER or MetaCyc_GI2N_3932_MONOMER or MetaCyc_GI2N_3963_MONOMER or MetaCyc_GI2N_3964_MONOMER or MetaCyc_GI2N_3930_MONOMER or MetaCyc_GI2N_3962_MONOMER

135. MNXR22215_i
   2 Fe(2+) + 2 dioxygen <-> 2 Fe(3+) + 2 superoxide  (intracellular)

136. MNXR62621_i
   H(+) + Fe(2+) + hydrogen peroxide <-> Fe(3+) + H2O + hydroxyl  (intracellular)

137. MNXR62372_i
   H(+) + 8-oxo-dGTP <-> dGTP(3-) + hydroxyl  (intracellular)

138. MNXR62371_i
   H(+) + 8-oxo-GTP <-> GTP + hydroxyl  (intracellular)

139. MNXR62620_i
   2 CO(2) + methanethiol + ethene <-> 4-methylthio-2-oxobutanoate + hydroxyl  (intracellular)

140. MNXR24366_i
   H2O + dGTP(3-) + an oxidized flavodoxin <-> a reduced flavodoxin + GTP  (intracellular)

141. RXN-13837
   7-oxoheptanoyl-[acyl-carrier-protein]: + an oxidized flavodoxin + H2O <-> a pimelyl-[acp] + a reduced flavodoxin + H(+)  (intracellular)

142. RXN-13834
   acyl-[acyl-carrier protein] + 2 a reduced flavodoxin + 3 dioxygen <-> a pimelyl-[acp] + an n-alkanal + 2 an oxidized flavodoxin + 3 H2O + H(+)  (intracellular)

143. MNXR37414_i, EC 2.3.1.47
   H(+) + a pimelyl-[acp] + L-alanine zwitterion <-> 8-amino-7-oxononanoic acid zwitterion + CO(2) + holo-[acyl-carrier protein]  (intracellular)
   Genes: MetaCyc_GI2N_2462_MONOMER

144. acyl-ACP:sn-glycerol-3-phosphate 1-O-acyltransferase, EC 2.3.1.15
   sn-glycerol 3-phosphate(2-) + acyl-[acyl-carrier protein] <-> 1-acyl-sn-glycerol 3-phosphate + holo-[acyl-carrier protein]  (intracellular)
   Genes: MetaCyc_GI2N_2510_MONOMER or MetaCyc_GI2N_3926_MONOMER

145. MNXR63931_i, EC 2.3.1.51
   a 1,2-diacylglycerol-3-phosphate + holo-[acyl-carrier protein] <-> 1-acyl-sn-glycerol 3-phosphate + a 2,3,4-saturated fatty acyl-[acp]  (intracellular)
   Genes: MetaCyc_GI2N_592_MONOMER

146. acyl-ACP:1-acyl-sn-glycerol-3-phosphate 2-O-acyltransferase, EC 2.3.1.51
   a 1,2-diacylglycerol-3-phosphate + holo-[acyl-carrier protein] <-> 1-acyl-sn-glycerol 3-phosphate + acyl-[acyl-carrier protein]  (intracellular)
   Genes: MetaCyc_GI2N_592_MONOMER

147. MNXR61508_i, EC 2.3.1.41
   CO(2) + a 3-oxoacyl-[acp] + holo-[acyl-carrier protein] <-> a malonyl-[acp] + acyl-[acyl-carrier protein]  (intracellular)
   Genes: MetaCyc_GI2N_2782_MONOMER or MetaCyc_GI2N_354_MONOMER or MetaCyc_GI2N_357_MONOMER or MetaCyc_GI2N_1491_MONOMER or MetaCyc_GI2N_1571_MONOMER or MetaCyc_GI2N_1589_MONOMER or MetaCyc_GI2N_2505_MONOMER or MetaCyc_GI2N_2509_MONOMER or MetaCyc_GI2N_2663_MONOMER

148. MNXR37884_i, EC 2.3.1.41
   CO(2) + a 3-oxo-myristoyl-[acp] + holo-[acyl-carrier protein] <-> a dodecanoyl-[acp] + a malonyl-[acp]  (intracellular)
   Genes: MetaCyc_GI2N_354_MONOMER or MetaCyc_GI2N_357_MONOMER or MetaCyc_GI2N_1491_MONOMER or MetaCyc_GI2N_1571_MONOMER or MetaCyc_GI2N_1589_MONOMER or MetaCyc_GI2N_2388_MONOMER or MetaCyc_GI2N_2505_MONOMER or MetaCyc_GI2N_2509_MONOMER or MetaCyc_GI2N_2663_MONOMER

149. MNXR37881_i, EC 2.3.1.41
   CO(2) + a 3-oxo-octanoyl-[acp] + holo-[acyl-carrier protein] <-> a malonyl-[acp] + a hexanoyl-[acp]  (intracellular)
   Genes: MetaCyc_GI2N_354_MONOMER or MetaCyc_GI2N_357_MONOMER or MetaCyc_GI2N_1491_MONOMER or MetaCyc_GI2N_1571_MONOMER or MetaCyc_GI2N_1589_MONOMER or MetaCyc_GI2N_2505_MONOMER or MetaCyc_GI2N_2509_MONOMER or MetaCyc_GI2N_2663_MONOMER

150. MNXR24531_i, EC 2.3.1.41
   CoA + CO(2) + a 3-oxo-behenoyl-[acp] <-> icosanoyl-CoA(4-) + a malonyl-[acp]  (intracellular)
   Genes: MetaCyc_GI2N_2782_MONOMER or MetaCyc_GI2N_354_MONOMER or MetaCyc_GI2N_357_MONOMER or MetaCyc_GI2N_1491_MONOMER or MetaCyc_GI2N_1571_MONOMER or MetaCyc_GI2N_1589_MONOMER or MetaCyc_GI2N_2505_MONOMER or MetaCyc_GI2N_2509_MONOMER or MetaCyc_GI2N_2663_MONOMER

151. MNXR37882_i, EC 2.3.1.41
   CO(2) + a 3-oxo-decanoyl-[acp] + holo-[acyl-carrier protein] <-> an octanoyl-[acp] + a malonyl-[acp]  (intracellular)
   Genes: MetaCyc_GI2N_354_MONOMER or MetaCyc_GI2N_357_MONOMER or MetaCyc_GI2N_1491_MONOMER or MetaCyc_GI2N_1571_MONOMER or MetaCyc_GI2N_1589_MONOMER or MetaCyc_GI2N_2505_MONOMER or MetaCyc_GI2N_2509_MONOMER or MetaCyc_GI2N_2663_MONOMER

152. MNXR63794_i, EC 2.3.1.41
   H(+) + an octanoyl-[acp] + malonyl-CoA <-> CoA + CO(2) + a 3-oxo-decanoyl-[acp]  (intracellular)
   Genes: MetaCyc_GI2N_2782_MONOMER or MetaCyc_GI2N_354_MONOMER or MetaCyc_GI2N_357_MONOMER or MetaCyc_GI2N_1491_MONOMER or MetaCyc_GI2N_1571_MONOMER or MetaCyc_GI2N_1589_MONOMER or MetaCyc_GI2N_2388_MONOMER or MetaCyc_GI2N_2505_MONOMER or MetaCyc_GI2N_2509_MONOMER or MetaCyc_GI2N_2663_MONOMER

153. MNXR23871_i, EC 1.1.1.100
   H(+) + NADPH + a 3-oxo-decanoyl-[acp] <-> NADP(+) + an (R)-3-hydroxydecanoyl-[acp]  (intracellular)

154. MNXR20342_i, EC 4.2.1.59
   H2O + a trans-Δ2-decenoyl-[acp] <-> an (R)-3-hydroxydecanoyl-[acp]  (intracellular)
   Genes: MetaCyc_GI2N_1623_MONOMER or MetaCyc_GI2N_2784_MONOMER or MetaCyc_GI2N_2388_MONOMER

155. MNXR19616_i, EC 1.1.1.100
   H(+) + NADPH + a 3-oxoacyl-[acp] <-> NADP(+) + a (3R)-3-hydroxyacyl-[acyl-carrier protein]  (intracellular)
   Genes: MetaCyc_GI2N_355_MONOMER or MetaCyc_GI2N_2388_MONOMER or MetaCyc_GI2N_2507_MONOMER or MetaCyc_GI2N_2706_MONOMER

156. MNXR19611_i, EC 4.2.1.59
   H2O + a trans-2-enoyl-[acyl-carrier protein] <-> a (3R)-3-hydroxyacyl-[acyl-carrier protein]  (intracellular)
   Genes: MetaCyc_GI2N_2388_MONOMER

157. MNXR21510_i, EC 1.1.1.100
   H(+) + a 3-oxo-pimelyl-[acp] methyl ester + NADPH <-> a 3R-hydroxypimelyl-[acp] methyl ester + NADP(+)  (intracellular)

158. MNXR21511_i, EC 4.2.1.59
   a 3R-hydroxypimelyl-[acp] methyl ester <-> an enoylpimelyl-[acp] methyl ester + H2O  (intracellular)

159. MNXR21512_i, EC 1.3.1.10
   H(+) + an enoylpimelyl-[acp] methyl ester + NADPH <-> a pimelyl-[acp] methyl ester + NADP(+)  (intracellular)

160. MNXR21513_i, EC 3.1.1.85
   H(+) + a pimelyl-[acp] + methanol <-> a pimelyl-[acp] methyl ester + H2O  (intracellular)
   Genes: MetaCyc_GI2N_3944_MONOMER

161. MNXR64040_i, EC 1.1.1.100
   H(+) + a cis,cis-delta7,19-3-oxo-C38:2-[acp] + NADPH <-> a cis,cis-delta7,19-3-hydroxyC38:2-[acp] + NADP(+)  (intracellular)
   Genes: MetaCyc_GI2N_355_MONOMER or MetaCyc_GI2N_2507_MONOMER or MetaCyc_GI2N_2706_MONOMER

162. MNXR64074_i, EC 1.1.1.100
   H(+) + a cis,cis-delta21,39-3-oxo-C58:2-[acp] + NADPH <-> a cis,cis-delta21,39-3-hydroxyC58:2-[acp] + NADP(+)  (intracellular)
   Genes: MetaCyc_GI2N_355_MONOMER or MetaCyc_GI2N_2507_MONOMER or MetaCyc_GI2N_2706_MONOMER

163. MNXR64085_i, EC 1.1.1.100
   H(+) + a cis,cis-delta11,29-3-oxo-C48:2-[acp] + NADPH <-> a cis,cis-delta11,29-3-hydroxy C48:2-[acp] + NADP(+)  (intracellular)
   Genes: MetaCyc_GI2N_355_MONOMER or MetaCyc_GI2N_2507_MONOMER or MetaCyc_GI2N_2706_MONOMER

164. MNXR64091_i, EC 1.1.1.100
   H(+) + a cis,cis-delta19,31-3-oxo-C50:2-[acp] + NADPH <-> a cis,cis-delta19,31-3-hydroxyC50:2-[acp] + NADP(+)  (intracellular)
   Genes: MetaCyc_GI2N_355_MONOMER or MetaCyc_GI2N_2507_MONOMER or MetaCyc_GI2N_2706_MONOMER

165. MNXR20965_i, EC 1.1.1.100
   H(+) + a 3-oxo-cis-Δ7-tetradecenoyl-[acp] + NADPH <-> a 3R-hydroxy cis Δ7-tetradecenoyl-[acp] + NADP(+)  (intracellular)
   Genes: MetaCyc_GI2N_355_MONOMER or MetaCyc_GI2N_2507_MONOMER or MetaCyc_GI2N_2706_MONOMER

166. MNXR20966_i, EC 4.2.1.59
   a 3R-hydroxy cis Δ7-tetradecenoyl-[acp] <-> a trans-Δ3-cis-Δ7-tetradecenoyl-[acp] + H2O  (intracellular)

167. MNXR20967_i, EC 1.3.1.10
   H(+) + a trans-Δ3-cis-Δ7-tetradecenoyl-[acp] + NADPH <-> a cis-Δ7-tetradecenoyl-[acp] + NADP(+)  (intracellular)

168. MNXR37316_i, EC 2.3.1.41
   a 3-oxo-cis-Δ9-hexadecenoyl-[acp] + CO(2) + holo-[acyl-carrier protein] <-> a cis-Δ7-tetradecenoyl-[acp] + a malonyl-[acp]  (intracellular)
   Genes: MetaCyc_GI2N_354_MONOMER or MetaCyc_GI2N_357_MONOMER or MetaCyc_GI2N_1491_MONOMER or MetaCyc_GI2N_1571_MONOMER or MetaCyc_GI2N_1589_MONOMER or MetaCyc_GI2N_2505_MONOMER or MetaCyc_GI2N_2509_MONOMER or MetaCyc_GI2N_2663_MONOMER

169. MNXR37883_i, EC 2.3.1.41
   CO(2) + a 3-oxo-dodecanoyl-[acp] + holo-[acyl-carrier protein] <-> a decanoyl-[acp] + a malonyl-[acp]  (intracellular)
   Genes: MetaCyc_GI2N_354_MONOMER or MetaCyc_GI2N_357_MONOMER or MetaCyc_GI2N_1491_MONOMER or MetaCyc_GI2N_1571_MONOMER or MetaCyc_GI2N_1589_MONOMER or MetaCyc_GI2N_2505_MONOMER or MetaCyc_GI2N_2509_MONOMER or MetaCyc_GI2N_2663_MONOMER

170. MNXR63795_i, EC 2.3.1.41
   H(+) + a decanoyl-[acp] + malonyl-CoA <-> CoA + CO(2) + a 3-oxo-dodecanoyl-[acp]  (intracellular)
   Genes: MetaCyc_GI2N_2782_MONOMER or MetaCyc_GI2N_354_MONOMER or MetaCyc_GI2N_357_MONOMER or MetaCyc_GI2N_1491_MONOMER or MetaCyc_GI2N_1571_MONOMER or MetaCyc_GI2N_1589_MONOMER or MetaCyc_GI2N_2388_MONOMER or MetaCyc_GI2N_2505_MONOMER or MetaCyc_GI2N_2509_MONOMER or MetaCyc_GI2N_2663_MONOMER

171. MNXR23874_i, EC 1.1.1.100
   H(+) + NADPH + a 3-oxo-dodecanoyl-[acp] <-> a (R)-3-hydroxydodecanoyl-[acp] + NADP(+)  (intracellular)

172. MNXR23875_i, EC 4.2.1.59
   H2O + a trans dodec-2-enoyl-[acp] <-> a (R)-3-hydroxydodecanoyl-[acp]  (intracellular)

173. MNXR23892_i, EC 1.1.1.100
   H(+) + a 3-oxo-cis-vaccenoyl-[acp] + NADPH <-> a (R)-3-hydroxy-cis-vaccenoyl-[acp] + NADP(+)  (intracellular)

174. MNXR23893_i, EC 4.2.1.59
   a (R)-3-hydroxy-cis-vaccenoyl-[acp] <-> a cis-vaccen-2-enoyl-[acp] + H2O  (intracellular)

175. MNXR23894_i
   H(+) + a cis-vaccen-2-enoyl-[acp] + NADPH <-> a cis-vaccenoyl-[acp] + NADP(+)  (intracellular)

176. MNXR37890_i, EC 3.1.2.14
   H(+) + cis-vaccenate + holo-[acyl-carrier protein] <-> a cis-vaccenoyl-[acp] + H2O  (intracellular)

177. MNXR64031_i, EC 1.1.1.100
   H(+) + a cis,cis-delta13,25-3-oxo-C44:2-[acp] + NADPH <-> a cis,cis-delta13,25-3-hydroxyC44:2-[acp] + NADP(+)  (intracellular)
   Genes: MetaCyc_GI2N_355_MONOMER or MetaCyc_GI2N_2507_MONOMER or MetaCyc_GI2N_2706_MONOMER

178. MNXR64012_i, EC 1.1.1.100
   H(+) + a cis-delta19-3-oxo-C38:1-[acp] + NADPH <-> a cis-delta19-3-hydroxyC38:1-[acp] + NADP(+)  (intracellular)

179. MNXR64043_i, EC 1.1.1.100
   H(+) + a cis-delta21-3-oxo-C40:1-[acp] + NADPH <-> a cis-delta21-3-hydroxyC40:1-[acp] + NADP(+)  (intracellular)

180. MNXR23882_i, EC 1.1.1.100
   H(+) + NADPH + a 3-oxo-palmitoyl-[acp] <-> an (R)-3-hydroxypalmitoyl-[acp] + NADP(+)  (intracellular)

181. MNXR20008_i, EC 4.2.1.59
   H2O + a trans hexadecenoyl-[acp] <-> an (R)-3-hydroxypalmitoyl-[acp]  (intracellular)

182. MNXR64021_i, EC 1.1.1.100
   H(+) + a cis-delta11-3-oxo-C30:1-[acp] + NADPH <-> a cis-delta11-3-hydroxyC30:1-[acp] + NADP(+)  (intracellular)

183. MNXR64035_i, EC 1.1.1.100
   H(+) + a cis-delta9-3-oxo-C28:1-[acp] + NADPH <-> a cis-delta9-3-hydroxyC28:1-[acp] + NADP(+)  (intracellular)

184. MNXR64079_i, EC 1.1.1.100
   H(+) + a cis,cis-delta17,29-3-oxo-C48:2-[acp] + NADPH <-> a cis,cis-delta17,29-3-hydroxyC48:2-[acp] + NADP(+)  (intracellular)
   Genes: MetaCyc_GI2N_355_MONOMER or MetaCyc_GI2N_2507_MONOMER or MetaCyc_GI2N_2706_MONOMER

185. MNXR21506_i, EC 1.1.1.100
   H(+) + a 3-oxo-glutaryl-[acp] methyl ester + NADPH <-> a 3R-hydroxyglutaryl-[acp] methyl ester + NADP(+)  (intracellular)

186. MNXR21507_i, EC 4.2.1.59
   a 3R-hydroxyglutaryl-[acp] methyl ester <-> an enoylglutaryl-[acp] methyl ester + H2O  (intracellular)

187. MNXR21508_i, EC 1.3.1.10
   H(+) + an enoylglutaryl-[acp] methyl ester + NADPH <-> a glutaryl-[acp] methyl ester + NADP(+)  (intracellular)

188. MNXR37413_i, EC 2.3.1.41
   a 3-oxo-pimelyl-[acp] methyl ester + CO(2) + holo-[acyl-carrier protein] <-> a glutaryl-[acp] methyl ester + a malonyl-[acp]  (intracellular)
   Genes: MetaCyc_GI2N_354_MONOMER or MetaCyc_GI2N_357_MONOMER or MetaCyc_GI2N_1491_MONOMER or MetaCyc_GI2N_1571_MONOMER or MetaCyc_GI2N_1589_MONOMER or MetaCyc_GI2N_2505_MONOMER or MetaCyc_GI2N_2509_MONOMER or MetaCyc_GI2N_2663_MONOMER

189. MNXR64018_i, EC 2.3.1.41
   a cis-delta19-C38:1-[acp] + a malonyl-[acp] <-> a cis-delta21-3-oxo-C40:1-[acp] + CO(2) + holo-[acyl-carrier protein]  (intracellular)
   Genes: MetaCyc_GI2N_354_MONOMER or MetaCyc_GI2N_357_MONOMER or MetaCyc_GI2N_1491_MONOMER or MetaCyc_GI2N_1571_MONOMER or MetaCyc_GI2N_1589_MONOMER or MetaCyc_GI2N_2505_MONOMER or MetaCyc_GI2N_2509_MONOMER or MetaCyc_GI2N_2663_MONOMER

190. RXN3O-1803
   a palmitoyl-[acp] + a malonyl-[acp] <-> a 3-oxo-stearoyl-[acp] + CO(2) + holo-[acyl-carrier protein]  (intracellular)
   Genes: MetaCyc_GI2N_354_MONOMER or MetaCyc_GI2N_357_MONOMER or MetaCyc_GI2N_1491_MONOMER or MetaCyc_GI2N_1571_MONOMER or MetaCyc_GI2N_1589_MONOMER or MetaCyc_GI2N_2388_MONOMER or MetaCyc_GI2N_2505_MONOMER or MetaCyc_GI2N_2509_MONOMER or MetaCyc_GI2N_2663_MONOMER

191. MNXR63788_i, EC 2.3.1.41
   H(+) + a palmitoyl-[acp] + malonyl-CoA <-> a 3-oxo-stearoyl-[acp] + CoA + CO(2)  (intracellular)
   Genes: MetaCyc_GI2N_2782_MONOMER or MetaCyc_GI2N_354_MONOMER or MetaCyc_GI2N_357_MONOMER or MetaCyc_GI2N_1491_MONOMER or MetaCyc_GI2N_1571_MONOMER or MetaCyc_GI2N_1589_MONOMER or MetaCyc_GI2N_2505_MONOMER or MetaCyc_GI2N_2509_MONOMER or MetaCyc_GI2N_2663_MONOMER

192. MNXR23932_i, EC 1.1.1.100
   H(+) + a 3-oxo-stearoyl-[acp] + NADPH <-> a (R)-3-hydroxystearoyl-[acp] + NADP(+)  (intracellular)
   Genes: MetaCyc_GI2N_355_MONOMER or MetaCyc_GI2N_2388_MONOMER or MetaCyc_GI2N_2507_MONOMER or MetaCyc_GI2N_2706_MONOMER

193. MNXR23933_i, EC 4.2.1.59
   a trans-octadec-2-enoyl-[acp] + H2O <-> a (R)-3-hydroxystearoyl-[acp]  (intracellular)

194. MNXR23888_i, EC 1.1.1.100
   H(+) + a 3-oxo-petroslinoyl-[acp] + NADPH <-> a (R)-3-hydroxypetroselinoyl-[acp] + NADP(+)  (intracellular)

195. MNXR23889_i, EC 4.2.1.-
   a petrosel-2-enoyl-[acp] + H2O <-> a (R)-3-hydroxypetroselinoyl-[acp]  (intracellular)

196. MNXR64039_i, EC 1.1.1.100
   H(+) + a cis-delta13-3-oxo-C32:1-[acp] + NADPH <-> a cis-delta13-3-hydroxyC32:1-[acp] + NADP(+)  (intracellular)

197. MNXR64051_i, EC 1.1.1.100
   H(+) + a cis-delta15-3-oxo-C34:1-[acp] + NADPH <-> a cis-delta15-3-hydroxyC34:1-[acp] + NADP(+)  (intracellular)

198. MNXR64059_i, EC 1.1.1.100
   H(+) + a cis,cis-delta19,37-3-oxo-C56:2-[acp] + NADPH <-> a cis,cis-delta19,37-3-hydroxy-C56:2-[acp] + NADP(+)  (intracellular)
   Genes: MetaCyc_GI2N_355_MONOMER or MetaCyc_GI2N_2507_MONOMER or MetaCyc_GI2N_2706_MONOMER

199. MNXR64065_i, EC 1.1.1.100
   H(+) + a cis,cis-delta15,27-3-oxo-C46:2-[acp] + NADPH <-> a cis,cis-delta15,27-3-hydroxyC46:2-[acp] + NADP(+)  (intracellular)
   Genes: MetaCyc_GI2N_355_MONOMER or MetaCyc_GI2N_2507_MONOMER or MetaCyc_GI2N_2706_MONOMER

200. MNXR64073_i, EC 1.1.1.100
   H(+) + a cis,cis-delta9,27-3-oxo-C46:2-[acp] + NADPH <-> a cis,cis-delta9,27-3-hydroxyC46:2-[acp] + NADP(+)  (intracellular)
   Genes: MetaCyc_GI2N_355_MONOMER or MetaCyc_GI2N_2507_MONOMER or MetaCyc_GI2N_2706_MONOMER

201. MNXR64052_i, EC 1.1.1.100
   H(+) + a cis-delta7-3-oxo-C26:1-[acp] + NADPH <-> a cis-delta7-3-hydroxyC26:1-[acp] + NADP(+)  (intracellular)

202. MNXR23878_i, EC 1.1.1.100
   H(+) + NADPH + a 3-oxo-myristoyl-[acp] <-> NADP(+) + an (3R)-3-hydroxymyristoyl-[acp]  (intracellular)

203. MNXR38093_i, EC 2.3.1.191
   H(+) + UDP-2,3-bis(3-hydroxytetradecanoyl)-D-glucosamine(2-) + holo-[acyl-carrier protein] <-> UDP-3-O-[(3R)-3-hydroxytetradecanoyl]-D-glucosamine(1-) + an (3R)-3-hydroxymyristoyl-[acp]  (intracellular)
   Genes: MetaCyc_GI2N_2746_MONOMER

204. MNXR23879_i, EC 4.2.1.59
   H2O + a trans tetradec-2-enoyl-[acp] <-> an (3R)-3-hydroxymyristoyl-[acp]  (intracellular)
   Genes: MetaCyc_GI2N_2745_MONOMER or MetaCyc_GI2N_2388_MONOMER

205. MNXR38095_i, EC 2.3.1.129
   UDP-N-acetyl-alpha-D-glucosamine(2-) + an (3R)-3-hydroxymyristoyl-[acp] <-> UDP-3-O-[(3R)-3-hydroxytetradecanoyl]-N-acetyl-alpha-D-glucosamine + holo-[acyl-carrier protein]  (intracellular)
   Genes: MetaCyc_GI2N_2744_MONOMER

206. MNXR37880_i, EC 2.3.1.41
   CO(2) + a 3-oxo-hexanoyl-[acp] + holo-[acyl-carrier protein] <-> a butyryl-[acp] + a malonyl-[acp]  (intracellular)
   Genes: MetaCyc_GI2N_354_MONOMER or MetaCyc_GI2N_357_MONOMER or MetaCyc_GI2N_1491_MONOMER or MetaCyc_GI2N_1571_MONOMER or MetaCyc_GI2N_1589_MONOMER or MetaCyc_GI2N_2505_MONOMER or MetaCyc_GI2N_2509_MONOMER or MetaCyc_GI2N_2663_MONOMER

207. MNXR63792_i, EC 2.3.1.41
   H(+) + a butyryl-[acp] + malonyl-CoA <-> CoA + CO(2) + a 3-oxo-hexanoyl-[acp]  (intracellular)
   Genes: MetaCyc_GI2N_2782_MONOMER or MetaCyc_GI2N_354_MONOMER or MetaCyc_GI2N_357_MONOMER or MetaCyc_GI2N_1491_MONOMER or MetaCyc_GI2N_1571_MONOMER or MetaCyc_GI2N_1589_MONOMER or MetaCyc_GI2N_2388_MONOMER or MetaCyc_GI2N_2505_MONOMER or MetaCyc_GI2N_2509_MONOMER or MetaCyc_GI2N_2663_MONOMER

208. MNXR23864_i, EC 1.1.1.100
   H(+) + NADPH + a 3-oxo-hexanoyl-[acp] <-> an (R)-3-hydroxyhexanoyl-[acp] + NADP(+)  (intracellular)
   Genes: MetaCyc_GI2N_355_MONOMER or MetaCyc_GI2N_2388_MONOMER or MetaCyc_GI2N_2507_MONOMER or MetaCyc_GI2N_2706_MONOMER

209. MNXR23865_i, EC 4.2.1.59
   H2O + a trans hex-2-enoyl-[acp] <-> an (R)-3-hydroxyhexanoyl-[acp]  (intracellular)

210. MNXR24130_i, EC 1.1.1.100
   H(+) + a 3-oxo-cis-Δ5-dodecenoyl-[acp] + NADPH <-> a 3R-hydroxy cis Δ5-dodecenoyl-[acp] + NADP(+)  (intracellular)
   Genes: MetaCyc_GI2N_355_MONOMER or MetaCyc_GI2N_2507_MONOMER or MetaCyc_GI2N_2706_MONOMER

211. MNXR24131_i, EC 4.2.1.59
   a trans-Δ3-cis-Δ5-dodecenoyl-[acp] + H2O <-> a 3R-hydroxy cis Δ5-dodecenoyl-[acp]  (intracellular)

212. MNXR64011_i, EC 1.1.1.100
   H(+) + a cis,cis-delta13,31-3-oxo-C50:2-[acp] + NADPH <-> a cis,cis-delta13,31-3-hydroxy C50:2-[acp] + NADP(+)  (intracellular)
   Genes: MetaCyc_GI2N_355_MONOMER or MetaCyc_GI2N_2507_MONOMER or MetaCyc_GI2N_2706_MONOMER

213. NADPH2:quinone oxidoreductase, EC 1.6.5.5
   a quinone + NADPH <-> NADP(+) + semiquinone  (intracellular)
   Genes: MetaCyc_GI2N_430_MONOMER

214. MNXR24442_i, EC 1.1.1.100
   NADPH + a 3-oxo-behenoyl-[acp] <-> NADP(+) + a (R)-3-hydroxybehenoyl-[acp]  (intracellular)
   Genes: MetaCyc_GI2N_355_MONOMER or MetaCyc_GI2N_2507_MONOMER or MetaCyc_GI2N_2706_MONOMER

215. MNXR24505_i, EC 4.2.1.-
   H2O + a trans-docos-2-enoyl-[acp] <-> a (R)-3-hydroxybehenoyl-[acp]  (intracellular)

216. MNXR23868_i, EC 1.1.1.100
   H(+) + NADPH + a 3-oxo-octanoyl-[acp] <-> a (R)-3-hydroxyoctanoyl-[acp] + NADP(+)  (intracellular)

217. MNXR20007_i, EC 4.2.1.59
   H2O + a trans oct-2-enoyl-[acp] <-> a (R)-3-hydroxyoctanoyl-[acp]  (intracellular)

218. MNXR64037_i, EC 1.1.1.100
   H(+) + a cis,cis-delta9,21-3-oxo-C40:2-[acp] + NADPH <-> a cis,cis-delta9,21-3-hydroxyC40:2-[acp] + NADP(+)  (intracellular)
   Genes: MetaCyc_GI2N_355_MONOMER or MetaCyc_GI2N_2507_MONOMER or MetaCyc_GI2N_2706_MONOMER

219. MNXR64025_i, EC 1.1.1.100
   H(+) + a cis,cis-delta17,35-3-oxo-C54:2-[acp] + NADPH <-> a cis,cis-delta17,35-3-hydroxyC54:2-[acp] + NADP(+)  (intracellular)
   Genes: MetaCyc_GI2N_355_MONOMER or MetaCyc_GI2N_2507_MONOMER or MetaCyc_GI2N_2706_MONOMER

220. MNXR64058_i, EC 1.1.1.100
   H(+) + a cis,cis-delta5,17-3-oxo-C36:2-[acp] + NADPH <-> a cis,cis-delta5,17-3-hydroxyC36:2[acp] + NADP(+)  (intracellular)
   Genes: MetaCyc_GI2N_355_MONOMER or MetaCyc_GI2N_2507_MONOMER or MetaCyc_GI2N_2706_MONOMER

221. MNXR64075_i, EC 1.1.1.100
   H(+) + a cis,cis-delta11,23-3-oxo-C42:2-[acp] + NADPH <-> a cis,cis-delta11,23-3-hydroxyC42:2-[acp] + NADP(+)  (intracellular)
   Genes: MetaCyc_GI2N_355_MONOMER or MetaCyc_GI2N_2507_MONOMER or MetaCyc_GI2N_2706_MONOMER

222. MNXR3146_i, EC 1.1.1.86
   H(+) + (S)-2-hydroxy-2-ethyl-3-oxobutanoate + NADPH <-> (2R,3R)-2,3-dihydroxy-3-methylpentanoate + NADP(+)  (intracellular)
   Genes: MetaCyc_GI2N_380_MONOMER

223. MNXR63615_i, EC 1.1.1.-
   H(+) + L-arabinono-1,4-lactone + NADPH <-> L-arabinopyranose + NADP(+)  (intracellular)

224. MNXR5440_i, EC 5.3.1.4
   L-ribulose <-> L-arabinopyranose  (intracellular)
   Genes: MetaCyc_GI2N_2068_MONOMER

225. NADPH:quinone oxidoreductase, EC 1.6.5.10, 1.6.5.2
   H(+) + a quinone + NADPH <-> a quinol + NADP(+)  (intracellular)
   Genes: MetaCyc_GI2N_90_MONOMER

226. MNXR62581_i, EC 1.6.5.2
   H(+) + plastoquinone-9 + NADPH <-> plastoquinol-9 + NADP(+)  (intracellular)

227. primary_alcohol:NADP+ oxidoreductase, EC 1.1.1.2, 1.1.1.71
   H(+) + aldehyde + NADPH <-> NADP(+) + a primary alcohol  (intracellular)
   Genes: MetaCyc_GI2N_329_MONOMER or MetaCyc_GI2N_1587_MONOMER or MetaCyc_GI2N_1767_MONOMER or MetaCyc_GI2N_1871_MONOMER or MetaCyc_GI2N_2254_MONOMER or MetaCyc_GI2N_3538_MONOMER

228. Glycerophosphodiester glycerophosphohydrolase, EC 3.1.4.46
   H2O + glycerol 1-phosphodiester <-> H(+) + sn-glycerol 3-phosphate(2-) + a primary alcohol  (intracellular)
   Genes: MetaCyc_GI2N_609_MONOMER

229. MNXR62107_i, EC 1.8.1.-
   H2O + NAD(+) + a primary alcohol <-> H(+) + NADH(2-) + alkyl hydroperoxide  (intracellular)
   Genes: MetaCyc_GI2N_1959_MONOMER or MetaCyc_GI2N_3627_MONOMER

230. MNXR22917_i, EC 1.8.1.4
   H(+) + NADH(2-) + a [2-oxoglutarate dehydrogenase E2 protein] N6-lipoyl-L-lysine <-> a [2-oxoglutarate dehydrogenase E2 protein] N6-dihydrolipoyl-L-lysine + NAD(+)  (intracellular)
   Genes: MetaCyc_GI2N_453_MONOMER

231. MNXR63852_i, EC 2.3.1.61
   H(+) + a [2-oxoglutarate dehydrogenase E2 protein] N6-dihydrolipoyl-L-lysine + succinyl-CoA <-> CoA + a [2-oxoglutarate dehydrogenase E2 protein] N6-S-succinyldihydrolipoyl-L-lysine  (intracellular)
   Genes: MetaCyc_GI2N_452_MONOMER or MetaCyc_GI2N_1720_MONOMER

232. MNXR19607_i, EC 1.2.4.2
   2 H(+) + a [2-oxoglutarate dehydrogenase E2 protein] N6-lipoyl-L-lysine + 2-oxoglutarate <-> a [2-oxoglutarate dehydrogenase E2 protein] N6-S-succinyldihydrolipoyl-L-lysine + CO(2)  (intracellular)
   Genes: MetaCyc_GI2N_3555_MONOMER or MetaCyc_GI2N_1719_MONOMER

233. MNXR63796_i, EC 2.3.1.41
   H(+) + a dodecanoyl-[acp] + malonyl-CoA <-> CoA + CO(2) + a 3-oxo-myristoyl-[acp]  (intracellular)
   Genes: MetaCyc_GI2N_2782_MONOMER or MetaCyc_GI2N_354_MONOMER or MetaCyc_GI2N_357_MONOMER or MetaCyc_GI2N_1491_MONOMER or MetaCyc_GI2N_1571_MONOMER or MetaCyc_GI2N_1589_MONOMER or MetaCyc_GI2N_2388_MONOMER or MetaCyc_GI2N_2505_MONOMER or MetaCyc_GI2N_2509_MONOMER or MetaCyc_GI2N_2663_MONOMER

234. MNXR20554_i, EC 1.2.4.4
   (S)-3-methyl-2-oxovalerate + an [apo BCAA dehydrogenase E2 protein] N6-lipoyl-L-lysine <-> [lipoamide acyltransferase] N6-S-[2-methylbutanoyl]dihydrolipoyl-L-lysine + CO(2)  (intracellular)
   Genes: MetaCyc_GI2N_2120_MONOMER

235. MNXR37192_i, EC 2.3.1.168
   2-methylbutanoyl-CoA + an [apo BCAA dehydrogenase E2 protein] N6-dihydrolipoyl-L-lysine <-> [lipoamide acyltransferase] N6-S-[2-methylbutanoyl]dihydrolipoyl-L-lysine + CoA  (intracellular)

236. MNXR24112_i, EC 1.2.4.1
   H(+) + pyruvate + a [pyruvate dehydrogenase E2 protein] N6-lipoyl-L-lysine <-> CO(2) + a [pyruvate dehydrogenase E2 protein] N6-S-acetyldihydrolipoyl-L-lysine  (intracellular)
   Genes: MetaCyc_GI2N_451_MONOMER

237. MNXR62612_i
   Thiamine diphosphate + a [pyruvate dehydrogenase E2 protein] N6-S-acetyldihydrolipoyl-L-lysine <-> a [pyruvate dehydrogenase E2 protein] N6-lipoyl-L-lysine + 2-Hydroxyethyl-ThPP  (intracellular)
   Genes: MetaCyc_GI2N_451_MONOMER

238. 2-Acetolactate pyruvate-lyase (carboxylating), EC 2.2.1.6
   pyruvate + 2-Hydroxyethyl-ThPP <-> H(+) + 2-acetyllactate + Thiamine diphosphate  (intracellular)
   Genes: Shewmr4_0362 or Shewmr4_0363 or Shewmr4_1749 or Shewmr4_1750

239. MNXR64033_i, EC 2.3.1.41
   a cis-delta7-C26:1-[acp] + a malonyl-[acp] <-> a cis-delta9-3-oxo-C28:1-[acp] + CO(2) + holo-[acyl-carrier protein]  (intracellular)
   Genes: MetaCyc_GI2N_354_MONOMER or MetaCyc_GI2N_357_MONOMER or MetaCyc_GI2N_1491_MONOMER or MetaCyc_GI2N_1571_MONOMER or MetaCyc_GI2N_1589_MONOMER or MetaCyc_GI2N_2505_MONOMER or MetaCyc_GI2N_2509_MONOMER or MetaCyc_GI2N_2663_MONOMER

240. MNXR64084_i, EC 2.3.1.41
   a cis-delta15-C34:1-[acp] + a malonyl-[acp] <-> a cis-delta17-3-oxo-C36:1-[acp] + CO(2) + holo-[acyl-carrier protein]  (intracellular)
   Genes: MetaCyc_GI2N_354_MONOMER or MetaCyc_GI2N_357_MONOMER or MetaCyc_GI2N_1491_MONOMER or MetaCyc_GI2N_1571_MONOMER or MetaCyc_GI2N_1589_MONOMER or MetaCyc_GI2N_2505_MONOMER or MetaCyc_GI2N_2509_MONOMER or MetaCyc_GI2N_2663_MONOMER

241. MNXR64086_i, EC 1.1.1.100
   H(+) + a cis-delta17-3-oxo-C36:1-[acp] + NADPH <-> a cis-delta17-3-hydroxyC36:1-[acp] + NADP(+)  (intracellular)
   Genes: MetaCyc_GI2N_355_MONOMER or MetaCyc_GI2N_2507_MONOMER or MetaCyc_GI2N_2706_MONOMER

242. MNXR22990_i, EC 1.3.1.34
   H(+) + NADPH + a trans-2,trans-4-dienoyl-CoA <-> a trans-2-enoyl-CoA + NADP(+)  (intracellular)
   Genes: MetaCyc_GI2N_1996_MONOMER

243. MNXR20333_i, EC 4.2.1.17, 4.2.1.74
   H2O + a trans-2-enoyl-CoA <-> a (3S)-3-hydroxyacyl-CoA  (intracellular)
   Genes: MetaCyc_GI2N_2708_MONOMER or MetaCyc_GI2N_18_MONOMER or MetaCyc_GI2N_596_MONOMER or MetaCyc_GI2N_1477_MONOMER or MetaCyc_GI2N_2709_MONOMER or MetaCyc_GI2N_3366_MONOMER

244. MNXR20609_i, EC 5.1.2.3
   a (3R)-3-hydroxyacyl-CoA <-> a (3S)-3-hydroxyacyl-CoA  (intracellular)
   Genes: MetaCyc_GI2N_1477_MONOMER

245. MNXR61444_i, EC 1.1.1.211, 1.1.1.35
   H(+) + NADH(2-) + 3-oxo-fatty acyl-CoA(4-) <-> a (3S)-3-hydroxyacyl-CoA + NAD(+)  (intracellular)
   Genes: MetaCyc_GI2N_1477_MONOMER

246. MNXR61473_i, EC 1.8.1.4
   H(+) + NADH(2-) + a [lipoyl-carrier protein] N6-lipoyl-L-lysine <-> a [lipoyl-carrier protein] N6-dihydrolipoyl-L-lysine + NAD(+)  (intracellular)
   Genes: MetaCyc_GI2N_453_MONOMER

247. MNXR23378_i, EC 1.8.1.4
   H(+) + NADH(2-) + a [glycine-cleavage complex H protein] N6-lipoyl-L-lysine <-> a [glycine-cleavage complex H protein] N6-dihydrolipoyl-L-lysine + NAD(+)  (intracellular)

248. MNXR20390_i, EC 2.1.2.10
   a [glycine-cleavage complex H protein] N6-aminomethyldihydrolipoyl-L-lysine + (6S)-5,6,7,8-tetrahydrofolate <-> a [glycine-cleavage complex H protein] N6-dihydrolipoyl-L-lysine + NH4(+) + (6R)-5,10-methylenetetrahydrofolate  (intracellular)
   Genes: MetaCyc_GI2N_746_MONOMER or MetaCyc_GI2N_3458_MONOMER

249. R09093
   (6R)-5,10-methylenetetrahydrofolate + H2O <-> formaldehyde + (6S)-5,6,7,8-tetrahydrofolate  (intracellular)

250. methanol:hydrogen-peroxide oxidoreductase, EC 1.11.1.21, 1.11.1.6, 1.11.1.7
   2 H2O + formaldehyde <-> methanol + hydrogen peroxide  (intracellular)
   Genes: Shewmr4_2517 or Shewmr4_3029 or Shewmr4_0311 or Shewmr4_3379

251. MNXR24752_i, EC 3.1.1.1
   H(+) + methanol + salicylate <-> methyl salicylate + H2O  (intracellular)
   Genes: MetaCyc_GI2N_1872_MONOMER or MetaCyc_GI2N_2368_MONOMER

252. MNXR62209_i, EC 3.1.1.1
   H2O + methyl (-)-jasmonate <-> H(+) + methanol + jasmonate  (intracellular)
   Genes: MetaCyc_GI2N_1872_MONOMER or MetaCyc_GI2N_2368_MONOMER

253. MNXR21002_i, EC 3.1.1.1
   H(+) + methanol + indole-3-acetate <-> methyl indole-3-acetate + H2O  (intracellular)
   Genes: MetaCyc_GI2N_1872_MONOMER or MetaCyc_GI2N_2368_MONOMER

254. MNXR20546_i, EC 2.1.1.258
   5-methyltetrahydrofolate(2-) + a [Co(I) corrinoid Fe-S protein] <-> (6S)-5,6,7,8-tetrahydrofolate + a [methyl-Co(III) corrinoid Fe-S protein]  (intracellular)